Porphyrin and chlorophyll metabolism in Mycobacterium tuberculosis H37Rv
Subsystem of Mycobacterium tuberculosis H37Rv (matthiaskoenig/cy3sbml), a genome-scale metabolic model of Mycobacterium tuberculosis H37Rv. It holds 10 reactions.
The model file names no subsystems; reactions are grouped by the subsystem or pathway that their identifiers have in BiGG, VMH, KEGG or MetaCyc, so a group may be only a fragment of its pathway.

1. Hydrogenobyrinate  <=> Hydrogenobyrinate a,c diamide
   H2O + 2 ATP + 2 L-Glutamine + Hydrogenobyrinate → 2 L-Glutamate + Diphosphate + H+ + 2 ADP + Hydrogenobyrinate a,c diamide  (cytosol)

2. Precorrin-6A reductase, EC 1.3.1.54
   H+ + Nicotinamide adenine dinucleotide phosphate - reduced + Precorrin 6A → Precorrin 6B + Nicotinamide adenine dinucleotide phosphate  (cytosol)

3. Precorrin-6Y C5,15-methyltransferase (decarboxylating), EC 2.1.1.132
   Precorrin 6B + 2 S-Adenosyl-L-methionine → CO2 + 2 H+ + 2 S-Adenosyl-L-homocysteine + Precorrin 8  (cytosol)

4. Precorrin-2 C20-methyltransferase, EC 2.1.1.130
   dihydrosirohydrochlorin + S-Adenosyl-L-methionine → H+ + Precorrin 3 A + S-Adenosyl-L-homocysteine  (cytosol)

5. Precorrin 3A + Oxygen <=> Precorrin 3B
   H+ + 0.5 O2 + Precorrin 3 A → Precorrin 3B  (cytosol)

6. Precorrin-3B C17-methyltransferase, EC 2.1.1.131
   Precorrin 3B + S-Adenosyl-L-methionine → Precorrin 4 + 3 H+ + S-Adenosyl-L-homocysteine  (cytosol)

7. Precorrin-4 C11-methyltransferase, EC 2.1.1.133
   Precorrin 4 + S-Adenosyl-L-methionine → Precorrin 5 + H+ + S-Adenosyl-L-homocysteine  (cytosol)

8. Mg-protoporphyrin IX magnesium-lyase, EC 6.6.1.1
   H2O + Protoporphyrin + ATP + magnesium ⇌ Phosphate + Magnesium protoporphyrin + ADP + 3 H+  (cytosol)

9. uroporphyrinogen decarboxylase (uroporphyrinogen I), EC 4.1.1.37
   4 H+ + Uroporphyrinogen I → Coproporphyrinogen I + 4 CO2  (cytosol)

10. Cob(I)yrinic acid a,c-diamide adenosyltransferase, EC 2.5.1.17
   H+ + ATP + Cob(I)yrinate a,c diamide → Inorganic triphosphate + Adenosyl cobyrinate diamide  (cytosol)